One subsystem of L_lactis_NZ9000 (DriesClose/Validation-PaRMMoSaHN), a genome-scale metabolic model of an organism or community that the file does not name: 3 reactions and 1 gene.

- ATP + L-Glutamate + NH3 => Phosphate + H+ + ADP + L-Glutamine in the cytosol. L-Glutamate:ammonia ligase (ADP-forming) (EC 6.3.1.2), encoded by KDHFCO_12920.
- ATP + NH3 + Undecaprenyl-diphospho-N-acetylmuramoyl-(N-acetylglucosamine)-L-alanyl-D-glutamyl-L-lysyl-D-alanyl-D-alanine => Phosphate + H+ + ADP + Undecaprenyl-diphospho-N-acetylmuramoyl-(N-acetylglucosamine)-L-alanyl-D-glutaminyl-L-lysyl-D-alanyl-D-alanine in the cytosol. glutamine synthetase, putative (EC 6.3.1.2), encoded by KDHFCO_12920.
- ATP + NH3 + Undecaprenyl-diphospho-N-acetylmuramoyl--N-acetylglucosamine-L-ala-D-glu-meso-2-6-diaminopimeloyl-D-ala-D-ala => Phosphate + H+ + ADP + Undecaprenyl-diphospho-N-acetylmuramoyl-(N-acetylglucosamine)-L-alanyl-D-glutaminyl-meso-2,6-diaminopimeloyl-D-alanyl-D-alanine in the cytosol. glutamine synthetase, putative (EC 6.3.1.2), encoded by KDHFCO_12920.

Subsystem: L-aspartate degradation III (anaerobic)